Pathway: Chloroalkane and chloroalkene degradation - Staphylococcus aureus 502A
KEGG pathway saud00625
Organism: Staphylococcus aureus 502A (Prokaryotes > Bacteria > Bacilli > Staphylococcus)
Projected from a reference pathway through KEGG orthologs, so not all of it need apply to this organism.
Class: Metabolism > Xenobiotics biodegradation and metabolism

[Reactions]
  Chloroacetaldehyde => Chloroacetic acid. Chloroacetaldehyde + NAD+ + H2O <=> Chloroacetic acid + NADH + H+ (R05286, EC 1.2.1.3). Catalysed by aldehyde dehydrogenase (NAD+): CH52_04890, CH52_08350.
  trans-3-Chloro-2-propene-1-ol => trans-3-Chloroallyl aldehyde. trans-3-Chloro-2-propene-1-ol + NAD+ <=> trans-3-Chloroallyl aldehyde + NADH + H+ (R05233, EC 1.1.1.1). Catalysed by acetaldehyde dehydrogenase / alcohol dehydrogenase: CH52_04985; alcohol dehydrogenase, propanol-preferring: adhP (CH52_02735).
  trans-3-Chloroallyl aldehyde => trans-3-Chloroacrylic acid. trans-3-Chloroallyl aldehyde + H2O <=> trans-3-Chloroacrylic acid + 2 H+ (R05237, EC 1.2.1.3). Catalysed by aldehyde dehydrogenase (NAD+): CH52_04890, CH52_08350.
  cis-3-Chloro-2-propene-1-ol => cis-3-Chloroallyl aldehyde. cis-3-Chloro-2-propene-1-ol + NAD+ <=> cis-3-Chloroallyl aldehyde + NADH + H+ (R05234, EC 1.1.1.1). Catalysed by acetaldehyde dehydrogenase / alcohol dehydrogenase: CH52_04985; alcohol dehydrogenase, propanol-preferring: adhP.
  cis-3-Chloroallyl aldehyde => cis-3-Chloroacrylic acid. cis-3-Chloroallyl aldehyde + H2O <=> cis-3-Chloroacrylic acid + 2 H+ (R05238, EC 1.2.1.3). Catalysed by aldehyde dehydrogenase (NAD+): CH52_04890, CH52_08350.
